AGORA2 Streptococcus pneumoniae SP19 BS75: CoA synthesis
Organism: Streptococcus pneumoniae SP19 BS75
11 reactions and 11 genes.

- apoprotein + CoA => acyl carrier protein + H+ + adenosine 3,5-bismonophosphate(4-) in the cytosol. acyl-carrier protein synthase (EC 2.7.8.7), encoded by CGSSP19BS75_RS17570.
- 3-methyl-2-oxobutanoate + H2O + 5,10-Methylenetetrahydrofolate => 2-Dehydropantoate + 5,6,7,8-Tetrahydrofolate in the cytosol. 3-methyl-2-oxobutanoate hydroxymethyltransferase (EC 2.1.2.11), no gene assigned.
- 2-Dehydropantoate + H+ + NADPH <=> NADP+ + (R)-Pantoate in the cytosol. 2 dehydropantoate 2 reductase (EC 1.1.1.169), encoded by CGSSP19BS75_RS20420.
- beta-alanine + ATP + (R)-Pantoate => AMP + H+ + (R)-Pantothenate + Diphosphate in the cytosol. pantothenate synthase (EC 6.3.2.1), no gene assigned.
- ATP + (R)-Pantothenate => D-4-Phosphopantothenate + ADP + H+ in the cytosol. Pantothenate Kinase (EC 2.7.1.33), encoded by 406562.5.182_7.peg.
- D-4-Phosphopantothenate + ATP + L-cysteine => N-((R)-4-Phosphopantothenoyl)-L-cysteine + AMP + H+ + Diphosphate in the cytosol. Phosphopantothenate-Cysteine Ligase (EC 6.3.2.-, 6.3.2.5), encoded by CGSSP19BS75_RS24355 or CGSSP19BS75_RS20630.
- N-((R)-4-Phosphopantothenoyl)-L-cysteine + H+ => CO2 + Pantetheine 4-phosphate in the cytosol. Phosphopantothenoylcysteine Decarboxylase (EC 4.1.1.36), encoded by 406562.5.1600.peg or 406562.5.2373.peg.
- ATP + H+ + Pantetheine 4-phosphate => Dephospho-CoA + Diphosphate in the cytosol. Phosphopantetheine Adenylyltransferase (Ec 2.7.7.3), encoded by 406562.5.1718_15.peg or 406562.5.1719_15.peg.
- ATP + Dephospho-CoA => ADP + CoA + H+ in the cytosol. Dephospho Coenzyme A Kinase (EC 2.7.1.24), encoded by 406562.5.34_12.peg.
- ATP + pantetheine <=> ADP + H+ + Pantetheine 4-phosphate in the cytosol. ATP:Pantothenate 4-Phosphotransferase (EC 2.7.1.33), encoded by 406562.5.182_7.peg.
- D-4-Phosphopantothenate + CTP + L-cysteine => N-((R)-4-Phosphopantothenoyl)-L-cysteine + CMP + H+ + Diphosphate in the cytosol. (R)-4-Phosphopantothenate:L-Cysteine Ligase Ec:6.3.2.5, encoded by 406562.5.1599.peg.